Generated from BioCyc Pathway/Genome Database (eriwitt/HelpColForPTools): L-arginine biosynthesis II (acetyl cycle)
Organism: an organism or community that the file does not name
8 reactions and 5 genes.

reaction | equation | compartment | EC | gene rule | PMID
Acetyl-CoA:L-glutamate N-acetyltransferase | L-glutamate + acetyl-CoA → H+ + N-acetyl-L-glutamate + coenzyme A | CCO-CYTOSOL | 2.3.1.1 | Swol_2290 | -
ATP:N-acetyl-L-glutamate 5-phosphotransferase | N-acetyl-L-glutamate + ATP → N-acetylglutamyl-phosphate + ADP | CCO-CYTOSOL | 2.7.2.8 | Swol_2289 | -
N-Acetyl-L-glutamate-5-semialdehyde:NADP+ 5-oxidoreductase | H+ + N-acetylglutamyl-phosphate + NADPH → N-acetyl-L-glutamate 5-semialdehyde + NADP+ + phosphate | CCO-CYTOSOL | 1.2.1.38 | Swol_2291 | -
N2-Acetyl-L-ornithine:2-oxoglutarate aminotransferase | L-glutamate + N-acetyl-L-glutamate 5-semialdehyde → N-acetyl-L-ornithine + 2-oxoglutarate | CCO-CYTOSOL | 2.6.1.11 | Swol_2288 | -
N2-Acetyl-L-ornithine:L-glutamate N-acetyltransferase | L-glutamate + N-acetyl-L-ornithine → N-acetyl-L-glutamate + L-ornithine | CCO-CYTOSOL | 2.3.1.35 | Swol_2290 | -
Carbamoyl-phosphate:L-ornithine carbamoyltransferase | L-ornithine + carbamoyl phosphate → H+ + L-citrulline + phosphate | CCO-CYTOSOL | 2.1.3.3 | Swol_2287 | -
L-Citrulline:L-aspartate ligase (AMP-forming) | L-aspartate + L-citrulline + ATP → H+ + L-arginino-succinate + diphosphate + AMP | CCO-CYTOSOL | 6.3.4.5 | - | -
N-(L-Argininosuccinate) arginie-lyase | L-arginino-succinate → L-arginine + fumarate | CCO-CYTOSOL | 4.3.2.1 | - | -